148942.549 (emmamglass/PATHGENN): Nitrotoluene degradation
Organism: Streptococcus equi subsp. equi
3 reactions and 2 genes.
The model file names no subsystems; reactions are grouped by the subsystem or pathway that their identifiers have in BiGG, VMH, KEGG or MetaCyc, so a group may be only a fragment of its pathway.
Gene identifiers with a prefix, such as sli:Slin_2079, appear to be sequence matches in KEGG and can belong to other species.

1. rxn07804, EC 1.-.-.-
   Trinitrotoluene + 2 NADPH + 2 H+ <=> 4-Hydroxylamino-2,6-dinitrotoluene + H2O + 2 NADP  (cytosol)
   Genes: sli:Slin_2079 or caph:CGC49_06600

2. rxn07807, EC 1.-.-.-
   2 NADH + 2 H+ + Trinitrotoluene <=> H2O + 2 NAD + 4-Hydroxylamino-2,6-dinitrotoluene  (cytosol)
   Genes: sli:Slin_2079 or caph:CGC49_06600

3. rxn07832, EC 1.-.-.-
   2 NADH + 2 H+ + Trinitrotoluene <=> 2-Hydroxylamino-4,6-dinitrotoluene + H2O + 2 NAD  (cytosol)
   Genes: sli:Slin_2079 or caph:CGC49_06600